A KEGG organism pathway
Organism: Iamia majanohamensis (Prokaryotes > Bacteria > Actinomycetota > Iamia)
Genes are placed on KEGG's reference pathway by orthology. The organism may not use every step.

Reactions:
Nitrite => Ammonia. Ammonia + 2 H2O + 6 Oxidized ferredoxin <=> Nitrite + 6 Reduced ferredoxin + 6 H+ (R00790, EC 1.7.7.1). Catalysed by ferredoxin-nitrite reductase: PO878_09230.

This pathway is Nitrogen cycle - Iamia majanohamensis.
KEGG pathway ima01310
Class: Pathway map

This map is essentially the same as map00910 Nitrogen metabolism, but an emphasis here is how chemical compounds are transformed as a biogeochemical cycle and how different microorganisms are involved in specific transformation processes represented by KEGG module M numbers. They include: nitrogen fixation of converting atmospheric nitrogen to ammonia by diazotrophs, such as Rhizobium and Klebsiella, nitrification or oxidation of ammonia to nitrite and nitrate by denitrifying bacteria, such as Nitrosospira, denitrification or reduction of nitrate ultimately to molecular nitrogen by denitrifying bacteria, such as Pseudomonas, dissimilatory nitrate reduction from nitrate to ammonia by many bacteria including Enterobacteria, and annamox or anaerobic ammonium oxidation for conversion of nitrite and ammonium ion directly to molecular nitrogen by certain Planctomycetota. In the nitrogen cycle, eukaryotes are involved only in the energy-consuming assimilatory nitrate reduction. More details of organism groups responsible for each transformation step can be viewed from Taxonomy mapping.
